Aromatic Compounds Degradation, B Ketoadipate pathway in Inquilinus limosus DSM 16000
Subsystem of EMBL GEMs Inquilinus limosus DSM 16000, a genome-scale metabolic model of Inquilinus limosus DSM 16000. It holds 11 reactions and 15 genes.
The model file names no subsystems; reactions are grouped by the subsystem or pathway that their identifiers have in BiGG, VMH, KEGG or MetaCyc, so a group may be only a fragment of its pathway.

1. 4 hydroxybenzoate NADPHoxygen oxidoreductase  3 hydroxylating, EC 1.14.13.33
   4-Hydroxybenzoate + H+ + NADPH + O2 → H2O + NADP+ + 3,4-Dihydroxybenzoate  (cytosol)
   Genes: WP_026872339.1

2. Protocatechuate 3 4 dioxygenase, EC 1.13.11.3
   O2 + 3,4-Dihydroxybenzoate → 2 H+ + Cis,cis-Butadiene-1,2,4-tricarboxylate  (cytosol)
   Genes: WP_026872805.1 and WP_026872806.1

3. MUCCY kt, EC 5.5.1.2
   H+ + Cis,cis-Butadiene-1,2,4-tricarboxylate → 4-Carboxymuconolactone  (cytosol)
   Genes: WP_026872810.1

4. 4CMLCL kt, EC 4.1.1.44
   H+ + 4-Carboxymuconolactone → CO2 + 5-Oxo-4,5-dihydrofuran-2-acetate  (cytosol)
   Genes: WP_051249202.1

5. Mucolactone isomerase, EC 5.3.3.4
   Mucolactone ⇌ 5-Oxo-4,5-dihydrofuran-2-acetate  (cytosol)
   Genes: WP_026872239.1

6. 3-oxoadipate enol-lactone hydrolase, EC 3.1.1.24
   H2O + 5-Oxo-4,5-dihydrofuran-2-acetate → H+ + 3-Oxoadipate  (cytosol)
   Genes: WP_026872462.1 or WP_026872803.1

7. Benzoate 1,2-dioxygenase, EC 1.14.12.10
   H+ + NADH + O2 + Benzoate → NAD+ + Cis-1,2-Dihydroxycyclohexa-3,5-diene-1-carboxylate  (cytosol)
   Genes: (WP_026872243.1 and WP_026872244.1) or (WP_026872243.1 and WP_026872244.1 and WP_026872245.1)

8. 1,2-dihydrodihydroxybenzoate dehydrogenase, EC 1.3.1.25
   NAD+ + Cis-1,2-Dihydroxycyclohexa-3,5-diene-1-carboxylate → CO2 + NADH + Catechol  (cytosol)
   Genes: WP_026872242.1

9. Catechol 1,2-dioxygenase;, EC 1.13.11.1
   O2 + Catechol → 2 H+ + Cis,cis-Muconate  (cytosol)
   Genes: WP_026872241.1

10. Muconate cycloisomerase, EC 5.5.1.1
   H+ + Cis,cis-Muconate ⇌ Mucolactone  (cytosol)
   Genes: WP_051249019.1

11. Dehydroshikimate dehydratase, EC 4.2.1.118
   3-Dehydroshikimate → H2O + 3,4-Dihydroxybenzoate  (cytosol)
   Genes: WP_026871092.1

Genes: WP_051249202.1, WP_026872339.1, WP_026872243.1, WP_026872244.1, WP_026872245.1, WP_026872242.1, WP_026872241.1, WP_026871092.1, WP_051249019.1, WP_026872810.1, WP_026872239.1, WP_026872462.1, WP_026872803.1, WP_026872805.1, WP_026872806.1